L-tryptophan biosynthesis in an organism or community that the file does not name
Subsystem of Generated by homology with MetaCyc database (JunGeng/Microbiota-D3), a genome-scale metabolic model of an organism or community that the file does not name. It holds 6 reactions and 5 genes.

1. anthranilate synthase, EC 4.1.3.27
   chorismate + L-glutamine <-> anthranilate + L-glutamate + H+ + pyruvate  (system)
   Genes: WP_008121188.1 or WP_040894403.1

2. anthranilate phosphoribosyl transferase;anthranilate phosphoribosyltransferase, EC 2.4.2.18
   N-(5-phosphoribosyl)-anthranilate + diphosphate <-> anthranilate + 5-phospho-alpha-D-ribose 1-diphosphate  (system)
   Genes: WP_040894403.1

3. phosphoribosylanthranilate isomerase, EC 5.3.1.24
   N-(5-phosphoribosyl)-anthranilate -> 1-(o-carboxyphenylamino)-1'-deoxyribulose 5'-phosphate  (system)
   Genes: WP_008121191.1

4. indole-3-glycerol phosphate synthase, EC 4.1.1.48
   1-(o-carboxyphenylamino)-1'-deoxyribulose 5'-phosphate + H+ -> CO2 + (1S,2R)-1-C-(indol-3-yl)glycerol 3-phosphate + H2O  (system)
   Genes: WP_008121191.1

5. Indole-3-glycerol phosphate lyase;;indoleglycerol phosphate aldolase;indole-3-glycerol phosphate lyase, EC 4.1.2.8
   (1S,2R)-1-C-(indol-3-yl)glycerol 3-phosphate <-> D-glyceraldehyde 3-phosphate + indole  (system)
   Genes: WP_008121195.1

6. tryptophan synthase;tryptophan synthase beta subunit dimer, EC 4.2.1.122
   indole + L-serine -> L-tryptophan + H2O  (system)
   Genes: WP_147674906.1

Genes: WP_008121191.1, WP_147674906.1, WP_008121195.1, WP_008121188.1, WP_040894403.1